Alanine and aspartate metabolism in Eubacterium dolichum DSM 3991
Subsystem of AGORA 1.03 Eubacterium dolichum DSM 3991, a genome-scale metabolic model of Eubacterium dolichum DSM 3991. It holds 7 reactions and 11 genes.

1. Alanine dehydrogenase (EC 1.4.1.1) (ALAD_R)
   L-alanine + Water + Nicotinamide adenine dinucleotide ⇌ proton + Nicotinamide adenine dinucleotide - reduced + Ammonium + pyruvate  (cytosol)
   Genes: 428127.7.peg.2027

2. Alanine Racemase (ALAR), EC 5.1.1.1
   L-alanine ⇌ D-alanine  (cytosol)
   Genes: 428127.7.peg.1637

3. D-alanine--D-alanine ligase (EC 6.3.2.4) (ALAALA)
   2 D-alanine + ATP → ADP + D-Alanyl-D-alanine + proton + hydrogenphosphate  (cytosol)
   Genes: 428127.7.peg.1636 or 428127.7.peg.74

4. Asparagine Synthase (Glutamine-Hydrolysing) (ASNS1), EC 6.3.5.4
   L-aspartate(1-) + ATP + L-glutamine + Water → AMP + L-asparagine + L-glutamate(1-) + proton + Diphosphate  (cytosol)
   Genes: 428127.7.peg.1698

5. L-Asparagine Amidohydrolase / Cyanoamino Acid Metabolism / Nitrogen Metabolism Ec:3.5.1.1 Ec:3.5.1.38 (r0127)
   L-asparagine + Water → L-aspartate(1-) + Ammonium  (cytosol)
   Genes: 428127.7.peg.1475 or 428127.7.peg.2034

6. asparagine synthetase (ASNS2), EC 6.3.1.1, 6.3.5.4
   L-aspartate(1-) + ATP + Ammonium → AMP + L-asparagine + proton + Diphosphate  (cytosol)
   Genes: 428127.7.peg.1661

7. Aspartate Transaminase (ASPTA), EC 2.6.1.1
   2-Oxoglutarate + L-aspartate(1-) ⇌ L-glutamate(1-) + Oxaloacetate  (cytosol)
   Genes: 428127.7.peg.1886 or 428127.7.peg.251 or 428127.7.peg.685

Genes: 428127.7.peg.1636, 428127.7.peg.74, 428127.7.peg.2027, 428127.7.peg.1637, 428127.7.peg.1698, 428127.7.peg.1661, 428127.7.peg.1886, 428127.7.peg.251, 428127.7.peg.685, 428127.7.peg.1475, 428127.7.peg.2034